Model Exported from COBRA Toolbox (emilpaulitz/PCM): Porphyrin metabolism
Organism: an organism or community that the file does not name
7 reactions and 5 genes.

- 3 O2, oxygen + Heme + 5 H+, proton + 3 [Reduced NADPH---hemoprotein reductase] + 28.605 prot_Q9LQC0 -> 3 H2O, water + CO + Biliverdin + 3 [Oxidized NADPH---hemoprotein reductase] + Fe2+ in the chloroplast. protoheme,NADPH---hemoprotein reductase:oxygen oxidoreductase (alpha-methene-oxidizing, hydroxylating) (EC 1.14.14.18), encoded by At1g58300. Imported from aragem model, gpr from Uniprot
- 4 H+, proton + 2 Reduced ferredoxin + Biliverdin + 0.639659 prot_Q9SR43 -> 2 Oxidized ferredoxin + (3Z)-Phytochromobilin in the chloroplast. (3Z)-phytochromobilin:ferredoxin oxidoreductase (EC 1.3.7.4), encoded by At3g09150. Evidence and GPR from Uniprot or BRENDA
- 3 O2, oxygen + Heme + 5 H+, proton + 3 [Reduced NADPH---hemoprotein reductase] + 28.1545 prot_Q9C9L4 -> 3 H2O, water + CO + Biliverdin + 3 [Oxidized NADPH---hemoprotein reductase] + Fe2+ in the chloroplast. protoheme,NADPH---hemoprotein reductase:oxygen oxidoreductase (alpha-methene-oxidizing, hydroxylating) (EC 1.14.14.18), encoded by At1g69720. Imported from aragem model, gpr from Uniprot
- 3 O2, oxygen + Heme + 5 H+, proton + 3 [Reduced NADPH---hemoprotein reductase] + 28.3776 prot_O48782 -> 3 H2O, water + CO + Biliverdin + 3 [Oxidized NADPH---hemoprotein reductase] + Fe2+ in the chloroplast. protoheme,NADPH---hemoprotein reductase:oxygen oxidoreductase (alpha-methene-oxidizing, hydroxylating) (EC 1.14.14.18), encoded by At2g26670. Imported from aragem model, gpr from Uniprot
- Coproporphyrinogen_III + 2 S-Adenosylmethionine + 0.447474 prot_standard -> 2 L-Methionine + Protoporphyrinogen_IX + 2 5'-Deoxyadenosine + 2 CO2, carbon dioxide in the chloroplast. coproporphyrinogen-III:S-adenosyl-L-methionine oxidoreductase(decarboxylating) (EC 1.3.98.3), no gene assigned. Evidence and GPR from Uniprot or BRENDA
- O2, oxygen + 2 H+, proton + 2 Reduced ferredoxin + Pheophorbide a + 1.58349 prot_Q9FYC2 -> 2 Oxidized ferredoxin + Red chlorophyll catabolite in the chloroplast. pheophorbide-a,ferredoxin:oxygen oxidoreductase (biladiene-forming) (EC 1.14.15.17), encoded by At3g44880. Imported from aragem model, gpr from Uniprot
- 3 O2, oxygen + Heme + 8 H+, proton + 6 Reduced ferredoxin + 0.447474 prot_standard -> 3 H2O, water + 6 Oxidized ferredoxin + CO + Biliverdin + Fe2+ in the chloroplast. protoheme,reduced ferredoxin:oxygen oxidoreductase (alpha-methene-oxidizing, hydroxylating) (EC 1.14.15.20), no gene assigned. Imported from aragem model, gpr from Uniprot